One subsystem of SRR9220588.asm1 (Gibbons-Lab/2021_microbiome_course_data), a genome-scale metabolic model of an organism or community that the file does not name: 7 reactions and 7 genes.
The model file names no subsystems; reactions are grouped by the subsystem or pathway that their identifiers have in BiGG, VMH, KEGG or MetaCyc, so a group may be only a fragment of its pathway.

- DAMP + DATP <=> 2 DADP in the cytosol. Adenylate kinase (d form), encoded by k141_244_6.
- H2O + 3'-Phosphoadenylyl sulfate => Adenosine 5'-phosphosulfate + Phosphate in the cytosol. 3'-Phospho-5'-adenylyl sulfate 3'-phosphohydrolase (EC 3.1.3.7), encoded by k141_22_18.
- CMP + CTP <=> 2 CDP in the cytosol. Adenylate kinase, encoded by k141_244_6.
- CTP + DCMP <=> CDP + DCDP in the cytosol. Adenylate kinase, encoded by k141_244_6.
- DUDP + H2O => DUMP + H+ + Phosphate in the cytosol. Nucleoside-diphosphatase (dUDP) (EC 3.6.1.23), encoded by k141_274_26.
- ATP + DIDP; 2'-deoxyinosine-5'-diphosphate(3-) <=> ADP + DITP(4-) in the cytosol. Nucleoside-diphosphate kinase (ATP dIDP) (EC 2.7.4.6), encoded by k141_132_65.
- ATP + H+ + Sulfate => Adenosine 5'-phosphosulfate + Diphosphate in the cytosol. Sulfate adenylyltransferase (EC 2.7.7.4), encoded by k141_45_96 or (k141_45_97 and k141_45_98).

Subsystem: Nucleotides